# Metabolic pathways - Candidatus Hydrogenisulfobacillus filiaventi (part 5 of 5)
KEGG pathway hfv01100
Organism: Candidatus Hydrogenisulfobacillus filiaventi (Prokaryotes > Bacteria > Clostridia > Hydrogenisulfobacillus)
Derived from the reference map by orthology, which does not show that the pathway is active here.

## Further reactions
  UDP-N-acetylmuramoyl-L-alanyl-gamma-D-glutamyl-meso-2,6-diaminopimelate <=> UDP-N-acetylmuramoyl-L-alanyl-D-glutamyl-6-carboxy-L-lysyl-D-alanyl-D-alanine. ATP + UDP-N-acetylmuramoyl-L-alanyl-gamma-D-glutamyl-meso-2,6-diaminopimelate + D-Alanyl-D-alanine <=> ADP + Orthophosphate + UDP-N-acetylmuramoyl-L-alanyl-D-glutamyl-6-carboxy-L-lysyl-D-alanyl-D-alanine (R04617, EC 6.3.2.10). Catalysed by UDP-N-acetylmuramoyl-tripeptide--D-alanyl-D-alanine ligase: murF (R50_0957).
  UDP-N-acetylmuramoyl-L-alanyl-D-glutamyl-6-carboxy-L-lysyl-D-alanyl-D-alanine <=> Undecaprenyl-diphospho-N-acetylmuramoyl-L-alanyl-D-glutamyl-meso-2,6-diaminopimeloyl-D-alanyl-D-alanine. UDP-N-acetylmuramoyl-L-alanyl-D-glutamyl-6-carboxy-L-lysyl-D-alanyl-D-alanine + di-trans,poly-cis-Undecaprenyl phosphate <=> UMP + Undecaprenyl-diphospho-N-acetylmuramoyl-L-alanyl-D-glutamyl-meso-2,6-diaminopimeloyl-D-alanyl-D-alanine (R05630, EC 2.7.8.13). Catalysed by phospho-N-acetylmuramoyl-pentapeptide-transferase: mraY (R50_0958).
  Undecaprenyl-diphospho-N-acetylmuramoyl-L-alanyl-D-glutamyl-meso-2,6-diaminopimeloyl-D-alanyl-D-alanine <=> Undecaprenyl-diphospho-N-acetylmuramoyl-(N-acetylglucosamine)-L-alanyl-D-glutamyl-meso-2,6-diaminopimeloyl-D-alanyl-D-alanine. Undecaprenyl-diphospho-N-acetylmuramoyl-L-alanyl-D-glutamyl-meso-2,6-diaminopimeloyl-D-alanyl-D-alanine + UDP-N-acetyl-alpha-D-glucosamine <=> Undecaprenyl-diphospho-N-acetylmuramoyl-(N-acetylglucosamine)-L-alanyl-D-glutamyl-meso-2,6-diaminopimeloyl-D-alanyl-D-alanine + UDP (R05032, EC 2.4.1.227). Catalysed by UDP-N-acetylglucosamine--N-acetylmuramyl-(pentapeptide) pyrophosphoryl-undecaprenol N-acetylglucosamine transferase: murG (R50_0960).
  UDP-glucose <=> alpha,alpha'-Trehalose 6-phosphate. UDP-glucose + alpha-D-Glucose 6-phosphate <=> UDP + alpha,alpha'-Trehalose 6-phosphate (R02737, EC 2.4.1.15). Catalysed by trehalose 6-phosphate synthase: otsA (R50_1566).
  alpha,alpha'-Trehalose 6-phosphate <=> alpha,alpha-Trehalose. alpha,alpha'-Trehalose 6-phosphate + H2O <=> alpha,alpha-Trehalose + Orthophosphate (R02778, EC 3.1.3.12). Catalysed by trehalose 6-phosphate phosphatase: R50_1567.
  Cellobiose <=> D-Glucose. Cellobiose + H2O <=> 2 D-Glucose (R00306, EC 3.2.1.21). Catalysed by beta-glucosidase: R50_0408, bglB.
  Cellodextrin <=> Cellobiose. Cellodextrin + (n-2) H2O <=> (n-2) D-Glucose + Cellobiose (R02887, EC 3.2.1.21). Catalysed by beta-glucosidase: R50_0408, bglB.
  beta-D-Glucoside <=> D-Glucose. beta-D-Glucoside + H2O <=> D-Glucose + ROH (R03527, EC 3.2.1.21). Catalysed by beta-glucosidase: R50_0408, bglB.
  Nicotinate D-ribonucleotide <=> Nicotinate. Nicotinate D-ribonucleotide + Diphosphate + ADP + Orthophosphate <=> Nicotinate + 5-Phospho-alpha-D-ribose 1-diphosphate + ATP + H2O + H+ (R01724, EC 6.3.4.21). Catalysed by nicotinate phosphoribosyltransferase: R50_1206.
  Nicotinate <=> Nicotinamide. Nicotinamide + H2O <=> Nicotinate + Ammonia (R01268, EC 3.5.1.19). Catalysed by nicotinamidase/pyrazinamidase: pncA (R50_2251).
  Nicotinate D-ribonucleotide <=> Nicotinate D-ribonucleoside. Nicotinate D-ribonucleotide + H2O <=> Nicotinate D-ribonucleoside + Orthophosphate (R03346, EC 3.1.3.5). Catalysed by 5'/3'-nucleotidase: surE.
  NAD+ <=> NADP+. ATP + NAD+ <=> ADP + NADP+ (R00104, EC 2.7.1.23). Catalysed by NAD+ kinase: nadK (R50_1151).
  dGDP <=> dGTP. dGTP + Pyruvate <=> dGDP + Phosphoenolpyruvate (R01858, EC 2.7.1.40). Catalysed by pyruvate kinase: pyk.
  dGDP <=> dGMP. ATP + dGMP <=> ADP + dGDP (R02090, EC 2.7.4.8). Catalysed by guanylate kinase: R50_0051.
  dCDP <=> dCMP. ATP + dCMP <=> ADP + dCDP (R01665, EC 2.7.4.25). Catalysed by CMP/dCMP kinase: cmk.
  4-Methyl-2-oxopentanoate <=> L-Leucine. L-Leucine + H2O + NAD+ <=> 4-Methyl-2-oxopentanoate + Ammonia + NADH + H+ (R01088, EC 1.4.1.9). Catalysed by leucine dehydrogenase: bcd.
  Links Enzyme N6-(lipoyl)lysine + 4-Methyl-2-oxopentanoate and [Dihydrolipoyllysine-residue (2-methylpropanoyl)transferase] S-(3-methylbutanoyl)dihydrolipoyllysine. 4-Methyl-2-oxopentanoate + Enzyme N6-(lipoyl)lysine <=> [Dihydrolipoyllysine-residue (2-methylpropanoyl)transferase] S-(3-methylbutanoyl)dihydrolipoyllysine + CO2 (R01702, EC 1.2.4.4). Catalysed by 2-oxoisovalerate dehydrogenase E1 component subunit alpha: bkdAA; 2-oxoisovalerate dehydrogenase E1 component subunit beta: bkdAB.
  L-Alanine <=> Pyruvate. L-Alanine + NAD+ + H2O <=> Pyruvate + Ammonia + NADH + H+ (R00396, EC 1.4.1.1). Catalysed by alanine dehydrogenase: ald (R50_1164).
  L-Alanine <=> D-Alanine (R00401, EC 5.1.1.1). Catalysed by alanine racemase: alr (R50_1792).
  D-Arginine <=> 5-Guanidino-2-oxopentanoate. D-Arginine + 2-Oxo acid <=> 5-Guanidino-2-oxopentanoate + D-Amino acid (R02924, EC 2.6.1.21). Catalysed by D-alanine transaminase: dat.
  Indole <=> L-Tryptophan. L-Serine + Indole <=> L-Tryptophan + H2O (R00674, EC 4.2.1.20). Catalysed by tryptophan synthase alpha chain: trpA; tryptophan synthase beta chain: trpB.
  D-Gluconic acid <=> 6-Phospho-D-gluconate. ATP + D-Gluconic acid <=> ADP + 6-Phospho-D-gluconate (R01737, EC 2.7.1.12). Catalysed by gluconokinase: R50_1128.
  O-Phospho-L-serine <=> L-Cysteine. O-Phospho-L-serine + Hydrogen sulfide <=> L-Cysteine + Orthophosphate (R07274, EC 2.5.1.47). Catalysed by cysteine synthase: cysK.
  Thymine <=> Thymidine. Thymidine + Orthophosphate <=> Thymine + 2-Deoxy-D-ribose 1-phosphate (R01570, EC 2.4.2.2). Catalysed by pyrimidine-nucleoside phosphorylase: pdp.
  Thymidine <=> dTMP. ATP + Thymidine <=> ADP + dTMP (R01567, EC 2.7.1.21). Catalysed by thymidine kinase: R50_2085.
  dTTP <=> dTMP. dTTP + H2O <=> dTMP + Diphosphate (R11323, EC 3.6.1.-). Catalysed by nucleoside triphosphate pyrophosphatase: yhdE.
  Thymidine <=> dTMP. dTMP + H2O <=> Thymidine + Orthophosphate (R01569, EC 3.1.3.5). Catalysed by 5'/3'-nucleotidase: surE.
  7,8-Diaminononanoate <=> 8-Amino-7-(carboxyamino)nonanoate. 7,8-Diaminononanoate + CO2 <=> 8-Amino-7-(carboxyamino)nonanoate (R12933, EC 6.3.3.3). Catalysed by dethiobiotin synthetase: bioD.
  Biotin <=> Biotinyl-5'-AMP. ATP + Biotin <=> Diphosphate + Biotinyl-5'-AMP (R01074, EC 6.3.4.15). Catalysed by BirA family transcriptional regulator, biotin operon repressor / biotin---[acetyl-CoA-carboxylase] ligase: R50_2523.
  Biotinyl-5'-AMP <=> Holo-[carboxylase]. Biotinyl-5'-AMP + Apo-[carboxylase] <=> AMP + Holo-[carboxylase] (R05145, EC 6.3.4.15). Catalysed by BirA family transcriptional regulator, biotin operon repressor / biotin---[acetyl-CoA-carboxylase] ligase: R50_2523.
  Urea <=> HCO3-. Urea + 2 H2O <=> HCO3- + 2 Ammonia (R13420, EC 3.5.1.5). Catalysed by urease subunit alpha: ureC (R50_2259); urease subunit beta: ureB (R50_2260); urease subunit gamma: ureA (R50_2261).
  HCO3- <=> CO2. HCO3- + H+ <=> CO2 + H2O (R10092, EC 4.2.1.1). Catalysed by carbonic anhydrase: R50_1497.
  Starch <=> alpha-D-Glucose. Starch + H2O <=> D-Glucose + Starch (R01790, EC 3.2.1.3). Catalysed by glucoamylase: R50_0451.
  Starch <=> Dextrin. Starch <=> Dextrin + Maltose (R02112, EC 3.2.1.1, 3.2.1.133). Catalysed by cyclomaltodextrinase / maltogenic alpha-amylase / neopullulanase: nplT (R50_1814); alpha-amylase: R50_0128.
  Cyclomaltodextrin <=> Maltodextrin. Cyclomaltodextrin + H2O <=> Maltodextrin (R03122, EC 3.2.1.54). Catalysed by cyclomaltodextrinase / maltogenic alpha-amylase / neopullulanase: nplT.
  Maltodextrin <=> Maltose. Maltodextrin + H2O <=> Maltose (R11262, EC 3.2.1.1, 3.2.1.133). Catalysed by cyclomaltodextrinase / maltogenic alpha-amylase / neopullulanase: nplT; alpha-amylase: R50_0128.
  S-Adenosyl-L-homocysteine <=> S-Inosyl-L-homocysteine. S-Adenosyl-L-homocysteine + H2O <=> S-Inosyl-L-homocysteine + Ammonia (R00193, EC 3.5.4.28). Catalysed by 5-methylthioadenosine/S-adenosylhomocysteine deaminase: mtaD.
  4a-Hydroxytetrahydrobiopterin <=> Dihydrobiopterin. 4a-Hydroxytetrahydrobiopterin <=> Dihydrobiopterin + H2O (R04734, EC 4.2.1.96). Catalysed by 4a-hydroxytetrahydrobiopterin dehydratase: R50_1388.
  Naringenin <=> Naringenin 7-O-beta-D-glucoside. Naringenin 7-O-beta-D-glucoside + H2O <=> Naringenin + beta-D-Glucose (R13081, EC 3.2.1.21). Catalysed by beta-glucosidase: R50_0408, bglB.
  (S)-4-Hydroxymandelonitrile <=> Dhurrin. Dhurrin + H2O <=> (S)-4-Hydroxymandelonitrile + beta-D-Glucose (R10035, EC 3.2.1.21). Catalysed by beta-glucosidase: R50_0408, bglB.
  Formaldehyde <=> Formate. Formaldehyde + NAD+ + H2O <=> Formate + NADH + H+ (R00604, EC 1.2.1.46). Catalysed by glutathione-independent formaldehyde dehydrogenase: fdhA (R50_1893).
  Molybdoenzyme molybdenum cofactor <=> Guanylyl molybdenum cofactor. Molybdoenzyme molybdenum cofactor + GTP <=> Guanylyl molybdenum cofactor + Diphosphate (R11581, EC 2.7.7.77). Catalysed by molybdenum cofactor guanylyltransferase: mobA (R50_2402).
  Molybdoenzyme molybdenum cofactor <=> Cytidylyl molybdenum cofactor. Molybdoenzyme molybdenum cofactor + CTP <=> Cytidylyl molybdenum cofactor + Diphosphate (R11582, EC 2.7.7.76). Catalysed by molybdenum cofactor cytidylyltransferase: R50_2552.
  5-Oxoproline <=> L-Glutamate. ATP + 5-Oxoproline + 2 H2O <=> ADP + Orthophosphate + L-Glutamate (R00251, EC 3.5.2.9). Catalysed by 5-oxoprolinase (ATP-hydrolysing) subunit A: pxpA (R50_1693).
  Propanoate <=> Propanoyl-CoA. ATP + Propanoate + CoA <=> AMP + Diphosphate + Propanoyl-CoA (R00925, EC 6.2.1.1). Catalysed by acetyl-CoA synthetase: acs, R50_2648.
  Propanoate <=> Propanoyl phosphate. ATP + Propanoate <=> ADP + Propanoyl phosphate (R01353, EC 2.7.2.1). Catalysed by acetate kinase: ackA.
  Glycerone <=> Glycerone phosphate. Phosphoenolpyruvate + Glycerone <=> Pyruvate + Glycerone phosphate (R01012, EC 2.7.1.121). Catalysed by phosphoenolpyruvate---glycerone phosphotransferase subunit DhaK: dhaK (R50_2686); phosphoenolpyruvate---glycerone phosphotransferase subunit DhaL: dhaL (R50_2687).
  Putrescine <=> 4-Aminobutyraldehyde. Putrescine + 2-Oxoglutarate <=> 4-Aminobutyraldehyde + L-Glutamate (R01155, EC 2.6.1.82). Catalysed by putrescine aminotransferase: patA.
  3,4-Dihydroxymandelaldehyde <=> 3,4-Dihydroxyphenylethyleneglycol. 3,4-Dihydroxyphenylethyleneglycol + NAD+ <=> 3,4-Dihydroxymandelaldehyde + NADH + H+ (R04880, EC 1.1.1.1). Catalysed by alcohol dehydrogenase, propanol-preferring: adhA.
  Creatinine <=> Creatine. Creatinine + H2O <=> Creatine (R01884, EC 3.5.2.10). Catalysed by creatinine amidohydrolase: R50_1005.
  L-Glutamate 5-semialdehyde <=> L-Glutamate. L-Glutamate 5-semialdehyde + NAD+ + H2O <=> L-Glutamate + NADH + H+ (R00245, EC 1.2.1.88). Catalysed by 1-pyrroline-5-carboxylate dehydrogenase: rocA.
  UDP-L-arabinose <=> UDP-L-arabinofuranose (R09009, EC 5.4.99.9). Catalysed by UDP-galactopyranose mutase: R50_0197.
  sn-Glycerol 3-phosphate <=> Glycerone phosphate. sn-Glycerol 3-phosphate + NAD+ <=> Glycerone phosphate + NADH + H+ (R00842, EC 1.1.1.94). Catalysed by glycerol-3-phosphate dehydrogenase (NAD(P)+): gpsA (R50_1214).
  sn-Glycerol 3-phosphate <=> Glycerone phosphate. sn-Glycerol 3-phosphate + NADP+ <=> Glycerone phosphate + NADPH + H+ (R00844, EC 1.1.1.94). Catalysed by glycerol-3-phosphate dehydrogenase (NAD(P)+): gpsA.
  sn-Glycerol 3-phosphate <=> 1-Acyl-sn-glycerol 3-phosphate. Acyl phosphate + sn-Glycerol 3-phosphate <=> 1-Acyl-sn-glycerol 3-phosphate + Orthophosphate (R12241, EC 2.3.1.275). Catalysed by acyl phosphate:glycerol-3-phosphate acyltransferase: plsY (R50_1767).
  1,2-Diacyl-sn-glycerol <=> Phosphatidate. ATP + 1,2-Diacyl-sn-glycerol <=> ADP + Phosphatidate (R02240, EC 2.7.1.107). Catalysed by diacylglycerol kinase (ATP): R50_2123; diacylglycerol kinase (ATP): R50_0409.
  1,2-Diacyl-sn-glycerol <=> 3-D-Glucosyl-1,2-diacylglycerol. UDP-glucose + 1,2-Diacyl-sn-glycerol <=> UDP + 3-D-Glucosyl-1,2-diacylglycerol (R02689, EC 2.4.1.315). Catalysed by processive 1,2-diacylglycerol beta-glucosyltransferase: R50_0822, R50_1156.
  3-D-Glucosyl-1,2-diacylglycerol <=> Diglucosyldiacylglycerol. 3-D-Glucosyl-1,2-diacylglycerol + UDP-glucose <=> Diglucosyldiacylglycerol + UDP (R04377, EC 2.4.1.315). Catalysed by processive 1,2-diacylglycerol beta-glucosyltransferase: R50_0822, R50_1156.
  [Glycine cleavage system H]-N6-octanoyl-L-lysine <=> Dihydrolipoylprotein (R12691). Catalysed by lipoyl synthase: R50_2340; lipoyl synthase: R50_2341.
  N-Acetyl-D-glucosamine 6-phosphate <=> D-Glucosamine 6-phosphate. N-Acetyl-D-glucosamine 6-phosphate + H2O <=> D-Glucosamine 6-phosphate + Acetate (R02059, EC 3.5.1.25). Catalysed by N-acetylglucosamine-6-phosphate deacetylase: agaA (R50_0039).
  N-Acetyl-D-glucosamine 6-phosphate <=> N-Acetylmuramic acid 6-phosphate. (R)-Lactate + N-Acetyl-D-glucosamine 6-phosphate <=> N-Acetylmuramic acid 6-phosphate + H2O (R08555, EC 4.2.1.126). Catalysed by N-acetylmuramic acid 6-phosphate etherase: yfeU (R50_2292).
  Phosphatidylglycerophosphate <=> Phosphatidylglycerol. Phosphatidylglycerophosphate + H2O <=> Phosphatidylglycerol + Orthophosphate (R02029, EC 3.1.3.27). Catalysed by phosphatidylglycerophosphatase: yqeG (R50_1425).
  CDP-diacylglycerol + Phosphatidylglycerol <=> Cardiolipin. Phosphatidylglycerol + CDP-diacylglycerol <=> Cardiolipin + CMP (R02030, EC 2.7.8.41). Catalysed by cardiolipin synthase (CMP-forming): R50_1372.
  D-Glucose 6-phosphate <=> D-Glucose. ATP + D-Glucose <=> ADP + D-Glucose 6-phosphate (R00299, EC 2.7.1.2). Catalysed by glucokinase: R50_1124.
  D-Glucose 6-phosphate <=> D-Fructose 6-phosphate (R00771, EC 5.3.1.9). Catalysed by transaldolase / glucose-6-phosphate isomerase: tal.
  D-Ornithine <=> 5-Amino-2-oxopentanoic acid. D-Ornithine + 2-Oxo acid <=> 5-Amino-2-oxopentanoic acid + D-Amino acid (R02459, EC 2.6.1.21). Catalysed by D-alanine transaminase: dat.
  Cys-Gly <=> Glycine + L-Cysteine. Cys-Gly + H2O <=> L-Cysteine + Glycine (R00899, EC 3.4.11.1). Catalysed by leucyl aminopeptidase: pepA (R50_1362).
  R-S-Cysteinylglycine <=> S-Substituted L-cysteine. R-S-Cysteinylglycine + H2O <=> S-Substituted L-cysteine + Glycine (R04951, EC 3.4.11.1). Catalysed by leucyl aminopeptidase: pepA.
  L-Fuculose 1-phosphate <=> Glycerone phosphate. L-Fuculose 1-phosphate <=> Glycerone phosphate + (S)-Lactaldehyde (R02262, EC 4.1.2.17). Catalysed by L-fuculose-phosphate aldolase: R50_2767.
  Formamide <=> Ammonia. Formamide + H2O <=> Formate + Ammonia (R00524, EC 3.5.1.49). Catalysed by formamidase: fmdA (R50_1821).
  L-Asparagine <=> L-Aspartate. ATP + L-Aspartate + L-Glutamine + H2O <=> AMP + Diphosphate + L-Asparagine + L-Glutamate (R00578, EC 6.3.5.4). Catalysed by asparagine synthase (glutamine-hydrolysing): asnO (R50_1391), R50_2113.
  ITP <=> IMP. ITP + H2O <=> IMP + Diphosphate (R00720, EC 3.6.1.66). Catalysed by XTP/dITP diphosphohydrolase: rdgB.
  ITP <=> IDP. ATP + IDP <=> ADP + ITP (R00722, EC 2.7.4.6). Catalysed by nucleoside-diphosphate kinase: ndk.
  Ethanol <=> Acetaldehyde. Ethanol + NAD+ <=> Acetaldehyde + NADH + H+ (R00754, EC 1.1.1.1). Catalysed by alcohol dehydrogenase, propanol-preferring: adhA.
  Dolichyl phosphate D-mannose <=> GDP-mannose + Dolichyl phosphate. GDP-mannose + Dolichyl phosphate <=> GDP + Dolichyl phosphate D-mannose (R01009, EC 2.4.1.83). Catalysed by dolichol-phosphate mannosyltransferase: ppm (R50_0603).
  D-Ribose <=> D-Ribose 5-phosphate. ATP + D-Ribose <=> ADP + D-Ribose 5-phosphate (R01051, EC 2.7.1.15). Catalysed by ribokinase: rbsK (R50_0659).
  ADP-ribose <=> D-Ribose 5-phosphate. ADP-ribose + H2O <=> AMP + D-Ribose 5-phosphate (R01054, EC 3.6.1.13, 3.6.1.-). Catalysed by ADP-ribose diphosphatase: R50_1016, R50_1162.
  O-Acetyl-L-homoserine <=> L-Homocysteine. O-Acetyl-L-homoserine + Hydrogen sulfide <=> L-Homocysteine + Acetate (R01287, EC 2.5.1.49). Catalysed by O-acetylhomoserine (thiol)-lyase: metY.
  Acyl-[acyl-carrier protein] <=> trans-2,3-Dehydroacyl-[acyl-carrier protein]. Acyl-[acyl-carrier protein] + NADP+ <=> trans-2,3-Dehydroacyl-[acyl-carrier protein] + NADPH + H+ (R01404, EC 1.3.1.10, 1.3.1.104). Catalysed by enoyl-[acyl-carrier protein] reductase I: fabI; enoyl-[acyl-carrier protein] reductase III: R50_2604.
  Deoxycytidine <=> dCMP. dCMP + H2O <=> Deoxycytidine + Orthophosphate (R01664, EC 3.1.3.5). Catalysed by 5'/3'-nucleotidase: surE.
  O-Acetyl-L-homoserine <=> L-Homoserine. Acetyl-CoA + L-Homoserine <=> CoA + O-Acetyl-L-homoserine (R01776, EC 2.3.1.31). Catalysed by homoserine O-acetyltransferase/O-succinyltransferase: metXA.
  D-Glucosamine <=> D-Glucosamine 6-phosphate. ATP + D-Glucosamine <=> ADP + D-Glucosamine 6-phosphate (R01961, EC 2.7.1.8). Catalysed by glucosamine kinase: R50_2290.
  O-Acetyl-L-homoserine <=> L-Homocysteine. O-Acetyl-L-homoserine + Thiosulfate + Thioredoxin + H+ <=> L-Homocysteine + Sulfite + Thioredoxin disulfide + Acetate (R02026). Catalysed by O-acetylhomoserine (thiol)-lyase: metY.
  Nicotinamide-beta-riboside <=> Nicotinamide D-ribonucleotide. Nicotinamide D-ribonucleotide + H2O <=> Nicotinamide-beta-riboside + Orthophosphate (R02323, EC 3.1.3.5). Catalysed by 5'/3'-nucleotidase: surE.
  Nicotinamide D-ribonucleotide <=> NAD+. ATP + Nicotinamide D-ribonucleotide <=> Diphosphate + NAD+ (R00137, EC 2.7.7.18). Catalysed by nicotinate-nucleotide adenylyltransferase: nadD.
  Deoxycytidine <=> Deoxyuridine. Deoxycytidine + H2O <=> Deoxyuridine + Ammonia (R02485, EC 3.5.4.5). Catalysed by cytidine deaminase: cdd.
  Deoxyuridine <=> dUMP. ATP + Deoxyuridine <=> ADP + dUMP (R02099, EC 2.7.1.21). Catalysed by thymidine kinase: R50_2085.
  Deoxyuridine <=> dUMP. dUMP + H2O <=> Deoxyuridine + Orthophosphate (R02102, EC 3.1.3.5). Catalysed by 5'/3'-nucleotidase: surE.
  Deoxyuridine <=> Uracil. Deoxyuridine + Orthophosphate <=> Uracil + 2-Deoxy-D-ribose 1-phosphate (R02484, EC 2.4.2.2). Catalysed by pyrimidine-nucleoside phosphorylase: pdp.
  beta-D-Fructose 6-phosphate <=> alpha-D-Glucose 6-phosphate. alpha-D-Glucose 6-phosphate <=> beta-D-Fructose 6-phosphate (R02740, EC 5.3.1.9). Catalysed by transaldolase / glucose-6-phosphate isomerase: tal.
  2-Deoxy-D-ribose 1-phosphate <=> 2-Deoxy-D-ribose 5-phosphate (R02749, EC 5.4.2.7). Catalysed by phosphopentomutase: deoB.
  2-Deoxy-D-ribose 5-phosphate <=> D-Glyceraldehyde 3-phosphate. 2-Deoxy-D-ribose 5-phosphate <=> D-Glyceraldehyde 3-phosphate + Acetaldehyde (R01066, EC 4.1.2.4). Catalysed by deoxyribose-phosphate aldolase: deoC (R50_2541).
  2-Deoxy-D-ribose 5-phosphate <=> Deoxyribose. 2-Deoxy-D-ribose 5-phosphate + ADP <=> Deoxyribose + ATP (R02750, EC 2.7.1.15). Catalysed by ribokinase: rbsK.
  3-Oxoacyl-[acyl-carrier protein] <=> (3R)-3-Hydroxyacyl-[acyl-carrier protein]. (3R)-3-Hydroxyacyl-[acyl-carrier protein] + NADP+ <=> 3-Oxoacyl-[acyl-carrier protein] + NADPH + H+ (R02767, EC 1.1.1.100). Catalysed by 3-oxoacyl-[acyl-carrier protein] reductase: fabG, R50_2750.
  UDP-N-acetylmuramoyl-L-alanine <=> UDP-N-acetylmuramoyl-L-alanyl-D-glutamate. ATP + UDP-N-acetylmuramoyl-L-alanine + D-Glutamate <=> ADP + Orthophosphate + UDP-N-acetylmuramoyl-L-alanyl-D-glutamate (R02783, EC 6.3.2.9). Catalysed by UDP-N-acetylmuramoylalanine--D-glutamate ligase: murD (R50_1007).
  UDP-N-acetylmuramoyl-L-alanyl-gamma-D-glutamyl-L-lysine <=> UDPMurNAc(oyl-L-Ala-D-gamma-Glu-L-Lys-D-Ala-D-Ala). ATP + UDP-N-acetylmuramoyl-L-alanyl-gamma-D-glutamyl-L-lysine + D-Alanyl-D-alanine <=> ADP + Orthophosphate + UDPMurNAc(oyl-L-Ala-D-gamma-Glu-L-Lys-D-Ala-D-Ala) (R04573, EC 6.3.2.10). Catalysed by UDP-N-acetylmuramoyl-tripeptide--D-alanyl-D-alanine ligase: murF.
  UDPMurNAc(oyl-L-Ala-D-gamma-Glu-L-Lys-D-Ala-D-Ala) <=> MurAc(oyl-L-Ala-D-gamma-Glu-L-Lys-D-Ala-D-Ala)-diphospho-undecaprenol. UDPMurNAc(oyl-L-Ala-D-gamma-Glu-L-Lys-D-Ala-D-Ala) + di-trans,poly-cis-Undecaprenyl phosphate <=> UMP + MurAc(oyl-L-Ala-D-gamma-Glu-L-Lys-D-Ala-D-Ala)-diphospho-undecaprenol (R05629, EC 2.7.8.13). Catalysed by phospho-N-acetylmuramoyl-pentapeptide-transferase: mraY.
  MurAc(oyl-L-Ala-D-gamma-Glu-L-Lys-D-Ala-D-Ala)-diphospho-undecaprenol <=> Undecaprenyl-diphospho-N-acetylmuramoyl-(N-acetylglucosamine)-L-alanyl-gamma-D-glutamyl-L-lysyl-D-alanyl-D-alanine. MurAc(oyl-L-Ala-D-gamma-Glu-L-Lys-D-Ala-D-Ala)-diphospho-undecaprenol + UDP-N-acetyl-alpha-D-glucosamine <=> Undecaprenyl-diphospho-N-acetylmuramoyl-(N-acetylglucosamine)-L-alanyl-gamma-D-glutamyl-L-lysyl-D-alanyl-D-alanine + UDP (R05662, EC 2.4.1.227). Catalysed by UDP-N-acetylglucosamine--N-acetylmuramyl-(pentapeptide) pyrophosphoryl-undecaprenol N-acetylglucosamine transferase: murG.
  Undecaprenyl-diphospho-N-acetylmuramoyl-(N-acetylglucosamine)-L-alanyl-gamma-D-glutamyl-L-lysyl-D-alanyl-D-alanine <=> Undecaprenyl-diphospho-N-acetylmuramoyl-(N-acetylglucosamine)-L-alanyl-D-isoglutaminyl-L-lysyl-D-alanyl-D-alanine. ATP + Undecaprenyl-diphospho-N-acetylmuramoyl-(N-acetylglucosamine)-L-alanyl-gamma-D-glutamyl-L-lysyl-D-alanyl-D-alanine + Ammonia <=> ADP + Orthophosphate + Undecaprenyl-diphospho-N-acetylmuramoyl-(N-acetylglucosamine)-L-alanyl-D-isoglutaminyl-L-lysyl-D-alanyl-D-alanine (R05030, EC 6.3.5.13). Catalysed by lipid II isoglutaminyl synthase (glutamine-hydrolysing): R50_0744; lipid II isoglutaminyl synthase (glutamine-hydrolysing): R50_1472.
  XTP <=> Xanthosine 5'-phosphate. XTP + H2O <=> Xanthosine 5'-phosphate + Diphosphate (R02720, EC 3.6.1.66). Catalysed by XTP/dITP diphosphohydrolase: rdgB.
  Pantetheine <=> Pantetheine 4'-phosphate. ATP + Pantetheine <=> ADP + Pantetheine 4'-phosphate (R02971, EC 2.7.1.33). Catalysed by type III pantothenate kinase: coaX.
  UDP-N-acetylmuramoyl-L-alanine <=> UDP-N-acetylmuramate. ATP + UDP-N-acetylmuramate + L-Alanine <=> ADP + Orthophosphate + UDP-N-acetylmuramoyl-L-alanine (R03193, EC 6.3.2.8). Catalysed by UDP-N-acetylmuramate--alanine ligase: murC (R50_1774).
  2-Carboxy-2,5-dihydro-5-oxofuran-2-acetate <=> 2-Oxo-2,3-dihydrofuran-5-acetate. 2-Carboxy-2,5-dihydro-5-oxofuran-2-acetate <=> 2-Oxo-2,3-dihydrofuran-5-acetate + CO2 (R03470, EC 4.1.1.44). Catalysed by 4-carboxymuconolactone decarboxylase: R50_0012.
  2',3'-Cyclic AMP <=> 3'-AMP. 2',3'-Cyclic AMP + H2O <=> 3'-AMP (R03537, EC 3.1.4.16). Catalysed by 2',3'-cyclic-nucleotide 2'-phosphodiesterase: pdeB (R50_1364).
  3'-AMP <=> Adenosine. 3'-AMP + H2O <=> Adenosine + Orthophosphate (R01562, EC 3.1.3.6). Catalysed by 5'/3'-nucleotidase: surE.
  2',3'-Cyclic UMP <=> 3'-UMP. 2',3'-Cyclic UMP + H2O <=> 3'-UMP (R03538, EC 3.1.4.16). Catalysed by 2',3'-cyclic-nucleotide 2'-phosphodiesterase: pdeB.
  3'-UMP <=> Uridine. 3'-UMP + H2O <=> Uridine + Orthophosphate (R01877, EC 3.1.3.6). Catalysed by 5'/3'-nucleotidase: surE.
  Carbamate <=> Carbamoyl phosphate. ATP + Carbamate <=> ADP + Carbamoyl phosphate (R01395, EC 6.3.5.5). Catalysed by carbamoyl-phosphate synthase large subunit: pyrAB; carbamoyl-phosphate synthase small subunit: pyrAA.
  D-Allose 6-phosphate <=> D-Allulose 6-phosphate (R09030, EC 5.3.1.6). Catalysed by ribose 5-phosphate isomerase B: rpiB.
  L-Selenocysteine <=> L-Alanine + Hydrogen selenide. L-Selenocysteine + Reduced acceptor <=> Hydrogen selenide + L-Alanine + Acceptor (R03599, EC 4.4.1.16). Catalysed by cysteine desulfurase / selenocysteine lyase: sufS (R50_1429).
  Hydrogen selenide <=> Selenophosphoric acid. ATP + Hydrogen selenide + H2O <=> AMP + Selenophosphoric acid + Orthophosphate (R03595, EC 2.7.9.3). Catalysed by selenide, water dikinase: selD (R50_0656).
  Selenophosphoric acid <=> L-Selenocysteinyl-tRNA(Sec). L-Seryl-tRNA(Sec) + Selenophosphoric acid <=> L-Selenocysteinyl-tRNA(Sec) + Orthophosphate (R08219, EC 2.9.1.1). Catalysed by L-seryl-tRNA(Ser) seleniumtransferase: selA (R50_0858).
  Phylloquinone <=> Phylloquinol. Phylloquinone + NADH + H+ <=> Phylloquinol + NAD+ (R03816, EC 1.6.5.2). Catalysed by NAD(P)H dehydrogenase (quinone): R50_1825.
  Glutaminyl-tRNA <=> L-Glutamyl-tRNA(Gln). Glutaminyl-tRNA + L-Glutamate + Orthophosphate + ADP <=> L-Glutamyl-tRNA(Gln) + L-Glutamine + ATP + H2O (R03905, EC 6.3.5.7). Catalysed by aspartyl-tRNA(Asn)/glutamyl-tRNA(Gln) amidotransferase subunit A: gatA (R50_1744); aspartyl-tRNA(Asn)/glutamyl-tRNA(Gln) amidotransferase subunit B: gatB (R50_1743); aspartyl-tRNA(Asn)/glutamyl-tRNA(Gln) amidotransferase subunit C: gatC (R50_1745).
  2',3'-Cyclic CMP <=> 3'-CMP. 2',3'-Cyclic CMP + H2O <=> 3'-CMP (R03929, EC 3.1.4.16). Catalysed by 2',3'-cyclic-nucleotide 2'-phosphodiesterase: pdeB.
  3'-CMP <=> Cytidine. 3'-CMP + H2O <=> Cytidine + Orthophosphate (R02370, EC 3.1.3.6). Catalysed by 5'/3'-nucleotidase: surE.
  2-Methylbut-2-enoyl-CoA <=> (S)-2-Methylbutanoyl-CoA. (S)-2-Methylbutanoyl-CoA + Acceptor <=> 2-Methylbut-2-enoyl-CoA + Reduced acceptor (R03172, EC 1.3.8.5). Catalysed by short-chain 2-methylacyl-CoA dehydrogenase: acdA.
  O-1-Alk-1-enyl-2-acyl-sn-glycero-3-phosphoethanolamine <=> 1-Alkenyl-2-acylglycerol. O-1-Alk-1-enyl-2-acyl-sn-glycero-3-phosphoethanolamine + H2O <=> 1-Alkenyl-2-acylglycerol + Ethanolamine phosphate (R07381, EC 3.1.4.3). Catalysed by phospholipase C: R50_0568.
  Selenohomocysteine <=> L-Selenomethionine. Selenohomocysteine + 5-Methyltetrahydropteroyltri-L-glutamate <=> L-Selenomethionine + Tetrahydropteroyltri-L-glutamate (R09365, EC 2.1.1.13, 2.1.1.14). Catalysed by 5-methyltetrahydropteroyltriglutamate--homocysteine methyltransferase: R50_2703, metE; methionine synthase / methylenetetrahydrofolate reductase (NADH): R50_2705.
  L-Selenomethionine <=> Methaneselenol. L-Selenomethionine + H2O <=> Methaneselenol + Ammonia + 2-Oxobutanoate (R04770, EC 4.4.1.11). Catalysed by methionine-gamma-lyase: mdeA.
  L-Selenomethionine <=> Selenomethionyl-tRNA(Met). ATP + L-Selenomethionine + tRNA(Met) <=> AMP + Diphosphate + Selenomethionyl-tRNA(Met) (R04773, EC 6.1.1.10). Catalysed by methionyl-tRNA synthetase: metS (R50_2638).
  2',3'-Cyclic GMP <=> Guanosine 3'-phosphate. 2',3'-Cyclic GMP + H2O <=> Guanosine 3'-phosphate (R05135, EC 3.1.4.16). Catalysed by 2',3'-cyclic-nucleotide 2'-phosphodiesterase: pdeB.
  Guanosine 3'-phosphate <=> Guanosine. Guanosine 3'-phosphate + H2O <=> Guanosine + Orthophosphate (R02148, EC 3.1.3.6). Catalysed by 5'/3'-nucleotidase: surE.
  trans-3-Chloroallyl aldehyde <=> trans-3-Chloro-2-propene-1-ol. trans-3-Chloro-2-propene-1-ol + NAD+ <=> trans-3-Chloroallyl aldehyde + NADH + H+ (R05233, EC 1.1.1.1). Catalysed by alcohol dehydrogenase, propanol-preferring: adhA.
  cis-3-Chloroallyl aldehyde <=> cis-3-Chloro-2-propene-1-ol. cis-3-Chloro-2-propene-1-ol + NAD+ <=> cis-3-Chloroallyl aldehyde + NADH + H+ (R05234, EC 1.1.1.1). Catalysed by alcohol dehydrogenase, propanol-preferring: adhA.
  1-Carboxybiuret <=> Urea-1,3-dicarboxylate. 1-Carboxybiuret + H2O <=> Urea-1,3-dicarboxylate + Ammonia (R12333, EC 3.5.1.131). Catalysed by 1-carboxybiuret hydrolase: R50_1286.
  (R)-Lipoate <=> Lipoyl-AMP. ATP + (R)-Lipoate <=> Diphosphate + Lipoyl-AMP (R07770, EC 6.3.1.20). Catalysed by lipoate---protein ligase: R50_2342, R50_2344.
  Linamarin <=> Acetone cyanohydrin. Linamarin + H2O <=> Acetone cyanohydrin + beta-D-Glucose (R10040, EC 3.2.1.21). Catalysed by beta-glucosidase: R50_0408, bglB.
  (S)-2-Aminobutanoate <=> 2-Oxobutanoate. (S)-2-Aminobutanoate + 2-Oxoglutarate <=> 2-Oxobutanoate + L-Glutamate (R10991, EC 2.6.1.42). Catalysed by branched-chain amino acid aminotransferase: ilvE.
  (R)-Lipoate <=> Enzyme N6-(lipoyl)lysine. ATP + (R)-Lipoate + [Lipoyl-carrier protein]-L-lysine <=> Protein N6-(lipoyl)lysine + AMP + Diphosphate (R11143, EC 6.3.1.20). Catalysed by lipoate---protein ligase: R50_2342, R50_2344.
  Acyl-[acyl-carrier protein] <=> Acyl phosphate. Acyl-[acyl-carrier protein] + Orthophosphate <=> Acyl phosphate + Acyl-carrier protein (R12240, EC 2.3.1.274). Catalysed by phosphate acyltransferase: plsX (R50_1615).
  (R)-Lipoate <=> Lipoylprotein. ATP + (R)-Lipoate + Glycine cleavage system H <=> Lipoylprotein + AMP + Diphosphate (R12433, EC 6.3.1.20). Catalysed by lipoate---protein ligase: R50_2342, R50_2344.
  Dihydrolipoate <=> Dihydrolipoyl-AMP. ATP + Dihydrolipoate <=> Dihydrolipoyl-AMP + Diphosphate (R12434). Catalysed by lipoate---protein ligase: R50_2342, R50_2344.
  Daidzin <=> Daidzein. Daidzin + H2O <=> Daidzein + beta-D-Glucose (R13051, EC 3.2.1.21). Catalysed by beta-glucosidase: R50_0408, bglB.
  Acyl-[acyl-carrier protein] + Malonyl-[acyl-carrier protein] <=> 3-Oxoacyl-[acyl-carrier protein] + CO2 + Acyl-carrier protein (R02768, EC 2.3.1.179). Catalysed by 3-oxoacyl-[acyl-carrier-protein] synthase II: fabF.

## Other genes on the map
  yloB (R50_1484): Calcium-transporting ATPase [K01535; EC 7.1.2.1]
  R50_2536: Pirin [K01535; EC 7.1.2.1]
  atpB (R50_0632): ATP synthase subunit a [K02108]
  atpF (R50_0634): ATP synthase subunit b [K02109]
  atpE (R50_0633): ATP synthase subunit c [K02110]
  atpA (R50_0636): ATP synthase subunit alpha [K02111; EC 7.1.2.2, 7.2.2.1]
  atpD (R50_0638): ATP synthase subunit beta [K02112; EC 7.1.2.2, 7.2.2.1]
  atpH (R50_0635): ATP synthase subunit delta [K02113]
  atpC (R50_0639): ATP synthase subunit epsilon [K02114]
  atpG (R50_0637): ATP synthase subunit gamma [K02115]
  R50_0035: Cytochrome [K02274; EC 7.1.1.9]
  ctaD (R50_1638): Cytochrome [K02274; EC 7.1.1.9]
  ctaC (R50_1639): Cytochrome [K02275; EC 7.1.1.9]
  R50_0341: putative Glycosyl transferase group 1 [K02840; EC 2.4.1.-]
  R50_1001: Rieske domain-containing protein [K03886; EC 7.1.1.8]
  qcrB (R50_1002): menaquinol:cytochrome c oxidoreductase (cytochrome b subunit) [K03887; EC 7.1.1.8]
  R50_1003: Cytochrome c domain-containing protein [K03888; EC 7.1.1.8]
  R50_1591: Multimodular transpeptidase-transglycosylase [K05366; EC 2.4.99.28, 3.4.16.4]
  R50_2486: Cell division protein FtsI (Peptidoglycan synthetase) [K05515; EC 3.4.16.4]
  R50_0579: D-alanyl-D-alanine carboxypeptidase [K07258; EC 3.4.16.4]
  R50_1167: D-alanyl-D-alanine carboxypeptidase [K07258; EC 3.4.16.4]
  R50_1375: D-alanyl-D-alanine carboxypeptidase [K07258; EC 3.4.16.4]
  R50_0954: Cell division protein FtsI (Peptidoglycan synthetase) [K08384]
  R50_0955: Cell division protein FtsI (Peptidoglycan synthetase) [K08384]
  mtnE (R50_0393): Transaminase MtnE [K08969; EC 2.6.1.117]
  R50_2558: Thiosulfate dehydrogenase [quinone] small subunit [K16936; EC 1.8.5.2]
  R50_2559: Thiosulfate dehydrogenase [quinone] large subunit [K16937; EC 1.8.5.2]

## Modules complete in this genome
  Lysine biosynthesis, DAP aminotransferase pathway, aspartate => lysine (M00527)
  Cysteine biosynthesis, serine => cysteine (M00021)
  Tryptophan biosynthesis, chorismate => tryptophan (M00023)
  Ornithine biosynthesis, glutamate => ornithine (M00028)
  De novo purine biosynthesis, PRPP + glutamine => IMP (M00048)
  Adenine ribonucleotide biosynthesis, IMP => ADP,ATP (M00049)
  Guanine ribonucleotide biosynthesis, IMP => GDP,GTP (M00050)
  Pyrimidine ribonucleotide biosynthesis, UMP => UDP/UTP,CDP/CTP (M00052)
  Deoxyribonucleotide biosynthesis, ADP/GDP/CDP/UDP => dATP/dGTP/dCTP/dUTP (M00053)
  beta-Oxidation, acyl-CoA synthesis (M00086)
  Polyamine biosynthesis, arginine => agmatine => putrescine => spermidine (M00133)
  NADH:quinone oxidoreductase, prokaryotes (M00144)
  Succinate dehydrogenase, prokaryotes (M00149)
  Citrate cycle, first carbon oxidation, oxaloacetate => 2-oxoglutarate (M00010)
  Citrate cycle, second carbon oxidation, 2-oxoglutarate => oxaloacetate (M00011)
  Glycolysis, core module involving three-carbon compounds (M00002)
  Pentose phosphate pathway (Pentose phosphate cycle) (M00004)
  PRPP biosynthesis, ribose-5P => PRPP (M00005)
  Pentose phosphate pathway, oxidative phase, glucose-6P => ribulose-5P (M00006)
  NAD biosynthesis, aspartate => quinolinate => NAD (M00115)
  Pantothenate biosynthesis, valine/L-aspartate => pantothenate (M00119)
  Pentose phosphate pathway, non-oxidative phase, fructose-6P => ribose-5P (M00007)
  Citrate cycle (TCA cycle, Krebs cycle) (M00009)
  Proline biosynthesis, glutamate => proline (M00015)
  Coenzyme A biosynthesis, pantothenate => CoA (M00120)
  Biotin biosynthesis, pimeloyl-ACP/CoA => biotin (M00123)
  Cytochrome bc1 complex respiratory unit (M00151)
  UDP-Glc biosynthesis, Glc => UDP-Glc (M00549)
  Cytochrome aa3-600 menaquinol oxidase (M00416)
  F-type ATPase, prokaryotes and chloroplasts (M00157)
  Phosphate acetyltransferase-acetate kinase pathway, acetyl-CoA => acetate (M00579)
  Leucine biosynthesis, 2-oxoisovalerate => 2-oxoisocaproate (M00432)
  CAM (Crassulacean acid metabolism), dark (M00168)
  Pyruvate oxidation, pyruvate => acetyl-CoA (M00307)
  Reductive pentose phosphate cycle (Calvin cycle) (M00165)
  Nitrogen fixation, nitrogen => ammonia (M00175)
  Arginine biosynthesis, ornithine => arginine (M00844)
  dTDP-L-Rha biosynthesis, Glc-1P => dTDP-L-Rha (M00793)
  Lipoic acid biosynthesis, plants and bacteria, octanoyl-ACP => dihydrolipoyl-E2/H (M00881)
  Pyrimidine deoxyribonucleotide biosynthesis, UDP => dTTP (M00938)
  Proline degradation, proline => glutamate (M00970)
  Heme biosynthesis, bacteria, glutamyl-tRNA => coproporphyrin III => heme (M00926)
  UDP-GlcNAc biosynthesis, prokaryotes, Fru-6P => UDP-GlcNAc (M00909)
  Adenine ribonucleotide degradation, AMP => Urate (M00958)
  Pyridoxal phosphate biosynthesis, R5P + glyceraldehyde-3P + glutamine => pyridoxal-P (M00916)
  Sulfur oxidation, tetrathionate intermediate (S4I) pathway, thiosulfate => sulfur + sulfate + thiosulfate (M00984)
  UDP-MurNAc biosynthesis, Fru-6P => UDP-MurNAc (M00995)
  UDP-Galf biosynthesis, UDP-Glc => UDP-Galf (M01004)
